One subsystem of 1496.6003.PATRIC.KEGGprot.bhi (csbl/cdifficile_diet_interactions), a genome-scale metabolic model of an organism or community that the file does not name: 13 reactions and 20 genes.
The model file names no subsystems; reactions are grouped by the subsystem or pathway that their identifiers have in BiGG, VMH, KEGG or MetaCyc, so a group may be only a fragment of its pathway.
Identifiers like dex:HWD60_04795 are KEGG genes, often of other species, which seem to stand in for this genome's matching genes.

1. Phosphatidylcholine phosphatidohydrolase, EC 3.1.4.4
   Lecithin + H2O <-> Choline + H+ + 1,2-diacyl-sn-glycerol 3-phosphate  (cytosol)
   Genes: dex:HWD60_04795

2. CTP:phosphatidate cytidyltransferase, EC 2.7.7.41
   CTP + 1,2-diacyl-sn-glycerol 3-phosphate <-> PPi + CDP-diacylglycerol  (cytosol)
   Genes: cdf:CD630_21350

3. CDPdiacylglycerol:sn-glycerol-3-phosphate 3-phosphatidyltransferase, EC 2.7.8.5
   CDP-diacylglycerol + Glycerol-3-phosphate <-> CMP + Phosphatidylglycerophosphate + H+  (cytosol)
   Genes: hru:Halru_2656 or cdf:CD630_13270

4. Phosphatidylglycerophosphate phosphohydrolase, EC 3.1.3.27
   H2O + Phosphatidylglycerophosphate <-> Phosphate + Phosphatidylglycerol  (cytosol)
   Genes: pib:BBD41_25135

5. cardiolipin synthase, EC 2.7.8.-
   2 Phosphatidylglycerol <-> Cardiolipin + Glycerol  (cytosol)
   Genes: anr:Ana3638_18280 or cdf:CD630_01920 or xph:XppCFBP6546_13635 or cdf:CD630_34040 or caba:SBC2_45820

6. Phosphatidylethanolamine phosphatidohydrolase, EC 3.1.4.4
   Phosphatidylethanolamine + H2O <-> H+ + Aminoethanol + 1,2-diacyl-sn-glycerol 3-phosphate  (cytosol)
   Genes: dex:HWD60_04795

7. Ethanolamine Ammonia-Lyase (Acetaldehyde-Forming), EC 4.3.1.7
   Aminoethanol -> NH3 + Acetaldehyde  (cytosol)
   Genes: cdf:CD630_19130 or cdf:CD630_19120 or cdf:CD630_19140

8. Glycerophosphodiester phosphodiesterase (Glycerophosphoethanolamine), EC 3.1.4.2, 3.1.4.46
   Glycerophosphoethanolamine + H2O -> H+ + Glycerol-3-phosphate + Aminoethanol  (cytosol)
   Genes: cdf:CD630_16660 or cdf:CD630_14020 or mana:MAMMFC1_04217 or bcf:bcf_13095

9. 1.1.1.8-RXN, EC 1.1.1.94
   NAD + Glycerol-3-phosphate <-> Glycerone-phosphate + NADH + H+  (cytosol)
   Genes: pdc:CDIF630_02884

10. Glycerol-3-Phosphate Dehydrogenase (Nad(P)+)-(Nadp), EC 1.1.1.94
   NADP + Glycerol-3-phosphate <-> NADPH + H+ + Glycerone-phosphate  (cytosol)
   Genes: pdc:CDIF630_02884

11. CTP:sn-glycerol-3-phosphate cytidylyltransferase, EC 2.7.7.39
   CTP + Glycerol-3-phosphate <-> PPi + CDPglycerol  (cytosol)

12. Sn-Glycero-3-Phosphocholine Glycerophosphohydrolase, EC 3.1.4.2, 3.1.4.46
   Glycerophosphocholine + H2O -> H+ + Glycerol-3-phosphate + Choline  (cytosol)
   Genes: cdf:CD630_16660 or cdf:CD630_14020 or mana:MAMMFC1_04217 or bcf:bcf_13095

13. Phsophatidyl-L-serine carboxy-lyase, EC 4.1.1.65
   ps_BS + H+ <-> CO2 + Phosphatidylethanolamine  (cytosol)
   Genes: lbj:LBJ_1632 or lbl:LBL_1850

Genes: pdc:CDIF630_02884, hru:Halru_2656, cdf:CD630_13270, anr:Ana3638_18280, cdf:CD630_01920, xph:XppCFBP6546_13635, cdf:CD630_34040, caba:SBC2_45820, cdf:CD630_21350, dex:HWD60_04795, cdf:CD630_19130, cdf:CD630_19120, cdf:CD630_19140, cdf:CD630_16660, cdf:CD630_14020, mana:MAMMFC1_04217, bcf:bcf_13095, pib:BBD41_25135, lbj:LBJ_1632, lbl:LBL_1850

Subsystem: Glycerophospholipid metabolism